One subsystem of Snodgrassella_alvi_wkB2GF (mSoraya/microbial_interactions), a genome-scale metabolic model of Snodgrassella alvi wkB2: 3 reactions and 2 genes.
The model file names no subsystems; reactions are grouped by the subsystem or pathway that their identifiers have in BiGG, VMH, KEGG or MetaCyc, so a group may be only a fragment of its pathway.

1. Dihydroneopterin aldolase
   Dihydroneopterin => Glycolaldehyde + 2 Amino 4 hydroxy 6 hydroxymethyl 7 8 dihydropteridine  (cytosol)
   Genes: folK [WP_025330345_1]

2. Dihydropteroate synthase
   4-Aminobenzoate + 2 Amino 4 hydroxy 6 hydroxymethyl 7 8 dihydropteridine => Dihydropteroate + H2O  (cytosol)
   Genes: folP [WP_038649692_1]

3. PABB, EC 2.6.1.85
   Chorismate + Ammonium => 4-amino-4-deoxychorismate + H2O  (cytosol)

Subsystem: Folate biosynthesis